Vitamin B6 metabolism in Bacteroides ovatus SD CC 2a
Subsystem of AGORA2 Bacteroides ovatus SD CC 2a, a genome-scale metabolic model of Bacteroides ovatus SD CC 2a, version 2.01. It holds 13 reactions and 14 genes.

reaction | equation | compartment | EC | gene rule | PMID
Erythrose 4-phosphate dehydrogenase | D-Erythrose 4-phosphate + Water + Nicotinamide adenine dinucleotide <-> 4-Phospho-D-erythronate + 2 proton + Nicotinamide adenine dinucleotide - reduced | cytosol | 1.2.1.72 | 702444.3.3821.peg | -
Erythronate 4-phosphate (4per) dehydrogenase | 4-Phospho-D-erythronate + Nicotinamide adenine dinucleotide <-> proton + Nicotinamide adenine dinucleotide - reduced + 2-Oxo-3-hydroxy-4-phosphobutanoate | cytosol | 1.1.1.290 | 702444.3.3161_3.peg or 702444.3.3528_4.peg or 702444.3.850_4.peg | -
O-Phospho-4-hydroxy-L-threonine:2-oxoglutarate aminotransferase | L-glutamate + 2-Oxo-3-hydroxy-4-phosphobutanoate <-> 2-Oxoglutarate + O-Phospho-4-hydroxy-L-threonine | cytosol | 2.6.1.52 | 702444.3.3529.peg | -
4-Hydroxy-L-threonine synthase | Water + O-Phospho-4-hydroxy-L-threonine -> 4-Hydroxy-L-threonine + hydrogenphosphate | cytosol | 4.2.3.1 | 702444.3.peg.2893 | -
Pyridoxine 5-phosphate synthase | 1-deoxy-D-xylulose 5-phosphate + Nicotinamide adenine dinucleotide + O-Phospho-4-hydroxy-L-threonine -> Carbon dioxide + 2 Water + proton + Nicotinamide adenine dinucleotide - reduced + Pyridoxine 5-phosphate + hydrogenphosphate | cytosol | 2.6.99.2 | 702444.3.peg.3098 | -
Pyridoxine 5-Phosphate Oxidase | O2 + Pyridoxine 5-phosphate -> Hydrogen peroxide + Pyridoxal 5-phosphate | cytosol | 1.4.3.5 | 702444.3.2126.peg or 702444.3.837.peg | -
pyridoxine 5-phosphate oxidase (anaerboic | Nicotinamide adenine dinucleotide + Pyridoxine 5-phosphate -> proton + Nicotinamide adenine dinucleotide - reduced + Pyridoxal 5-phosphate | cytosol | 1.4.3.5 | 702444.3.peg.2126 | -
NAD-dependent threonine 4-phosphate dehydrogenase | Nicotinamide adenine dinucleotide + O-Phospho-4-hydroxy-L-threonine <-> 2-Amino-3-oxo-4-phosphonooxybutyrate + proton + Nicotinamide adenine dinucleotide - reduced | cytosol | 1.1.1.262 | 702444.3.3444_6.peg | -
pyridoxine 5-phosphate synthase | 3-Amino-2-oxopropyl phosphate + 1-deoxy-D-xylulose 5-phosphate -> 2 Water + proton + Pyridoxine 5-phosphate + hydrogenphosphate | cytosol | 2.6.99.2 | 702444.3.3098.peg | -
Pyridoxamine Kinase | ATP + Pyridoxamine -> ADP + proton + Pyridoxamine 5-phosphate | cytosol | 2.7.1.35 | 702444.3.peg.3835 | -
Pyridoxamine 5-Phosphate Oxidase | Water + O2 + Pyridoxamine 5-phosphate -> Hydrogen peroxide + Ammonium + Pyridoxal 5-phosphate | cytosol | 1.4.3.5 | 702444.3.peg.2126 | -
Pyridoxal Kinase | ATP + Pyridoxal -> ADP + proton + Pyridoxal 5-phosphate | cytosol | 2.7.1.35 | 702444.3.3835_11.peg | -
Pyridoxine Kinase | ATP + Pyridoxine -> ADP + proton + Pyridoxine 5-phosphate | cytosol | 2.7.1.35 | 702444.3.peg.3835 | -